One subsystem of fisetin_model (AndrasHartmann/OptPipe), a genome-scale metabolic model of an organism or community that the file does not name: 20 reactions and 20 genes.

1. accDA
   ATP C10H12N5O13P3 + Acetyl-CoA + Bicarbonate → 2 H+ + ADP C10H12N5O10P2 + Phosphate + Malonyl CoA C24H33N7O19P3S  (cytoplasm)
   Genes: accDA

2. fas-IB 1
   H+ + Malonyl CoA C24H33N7O19P3S + ACP ⇌ CoA + Malonyl-[acyl-carrier protein]  (cytoplasm)
   Genes: fas-IB_1

3. Beta-ketoacyl-ACP synthase, EC 2.3.1.-, 2.3.1.179, 2.3.1.180
   Acetyl-ACP + Malonyl-[acyl-carrier protein] → H+ + CO2 + ACP + Acetoacetyl-ACP  (cytoplasm)
   Genes: KAS14

4. fas-IA 1
   H+ + Acetyl-CoA + ACP → CoA + Acetyl-ACP  (cytoplasm)
   Genes: fas-IA_1

5. FASC140
   17 H+ + 12 NADPH + 5 Malonyl-[acyl-carrier protein] + Acetoacetyl-ACP → 6 H2O + 12 NADP+ + 5 CO2 + 5 ACP + C140ACP  (cytoplasm)
   Genes: FASC140

6. pacs
   Glycerol 3-phosphate + 0.004 C140ACP + 0.438 C160ACP + 0.01 C180ACP + 0.004 C161ACP + 0.544 C181ACP → ACP + AGL3P  (cytoplasm)
   Genes: Phospholipid-step

7. plsC
   0.004 C140ACP + 0.438 C160ACP + 0.01 C180ACP + 0.004 C161ACP + 0.544 C181ACP + AGL3P → ACP + Phosphatidate (E.coli)  (cytoplasm)
   Genes: plsC

8. cdsA
   H+ + Phosphatidate (E.coli) + CTP C9H12N3O14P3 ⇌ CDPdiacylglycerol (E coli) + Diphosphate  (cytoplasm)
   Genes: cdsA

9. pgsA2
   Glycerol 3-phosphate + CDPdiacylglycerol (E coli) ⇌ CMP C9H12N3O8P + Phosphatidylglycerophosphate (Ecoli)  (cytoplasm)
   Genes: pgsA2

10. cdsB
   CDPdiacylglycerol (E coli) + L-Serine ⇌ CMP C9H12N3O8P + Phosphatidylserine (Ecoli)  (cytoplasm)
   Genes: cdsB Closed in the default model.

11. r2.7.8.a
   H2O + Phosphatidylglycerophosphate (Ecoli) → Phosphate + Phosphatidylglycerol (Ecoli)  (cytoplasm)
   Genes: r2.7.8.a

12. r2.7.8.b
   CDPdiacylglycerol (E coli) → PIT  (cytoplasm)
   Genes: r2.7.8.b

13. r2.7.8.c
   PIT → PIM  (cytoplasm)
   Genes: r2.7.8.c

14. FASC150
   18.5 H+ + 13 NADPH + 5.5 Malonyl-[acyl-carrier protein] + Acetoacetyl-ACP → 6.5 H2O + 13 NADP+ + 5.5 CO2 + 5.5 ACP + C150ACP  (cytoplasm)
   Genes: FASC150

15. FASC160
   20 H+ + 14 NADPH + 6 Malonyl-[acyl-carrier protein] + Acetoacetyl-ACP → 7 H2O + 14 NADP+ + 6 CO2 + 6 ACP + C160ACP  (cytoplasm)
   Genes: FASC160

16. FASC180
   23 H+ + 16 NADPH + 7 Malonyl-[acyl-carrier protein] + Acetoacetyl-ACP → 8 H2O + 16 NADP+ + 7 CO2 + 7 ACP + C180ACP  (cytoplasm)
   Genes: FASC180

17. FASC161
   19 H+ + 13 NADPH + 6 Malonyl-[acyl-carrier protein] + Acetoacetyl-ACP → 7 H2O + 13 NADP+ + 6 CO2 + 6 ACP + C161ACP  (cytoplasm)
   Genes: FASC161

18. FASC181
   22 H+ + 15 NADPH + 7 Malonyl-[acyl-carrier protein] + Acetoacetyl-ACP → 8 H2O + 15 NADP+ + 7 CO2 + 7 ACP + C181ACP  (cytoplasm)
   Genes: FASC181

19. ddl
   ATP C10H12N5O13P3 + 2 D-Alanine ⇌ 3 H+ + ADP C10H12N5O10P2 + Phosphate + ALAALA  (cytoplasm)
   Genes: ddl

20. murI
   D-Glutamate ⇌ L-Glutamate  (cytoplasm)
   Genes: murI

Genes: accDA, fas-IA_1, fas-IB_1, KAS14, FASC140, FASC150, FASC160, FASC180, FASC161, FASC181, Phospholipid-step, plsC, pgsA2, cdsB, r2.7.8.a, ddl, murI, r2.7.8.b, r2.7.8.c, cdsA

Subsystem: Membrane Lipid Metabolism